Model Exported from COBRA Toolbox (emilpaulitz/PCM): MetaCyc:S-methyl-5-thio-alpha-D-ribose 1-phosphate degradation I
Organism: an organism or community that the file does not name
4 reactions and 1 gene.

reaction | equation | compartment | EC | gene rule | PMID
S-methyl-5-thio-D-ribulose-1-phosphate hydro-lyase | S-Methyl-5-thio-D-ribulose 1-phosphate → H2O, water + 2,3-Diketo-5-methylthiopentyl-1-phosphate | chloroplast | - | - | -
2-oxoglutaramate amidohydrolase | H2O, water + 2-Oxoglutaramate → alpha-Ketoglutarate, 2-Oxoglutarate + H+, proton + Ammonia | chloroplast | - | ATSus_1_5G20200 | -
2-hydroxy-5-(methylthio)-3-oxopent-1-enyl phosphate phosphohydrolase | H2O, water + 2-Hydroxy-3-keto-5-methylthiopentenyl-1-phosphate → Orthophosphate + 2 H+, proton + 1,2-Dihydroxy-5-(methylthio)pent-1-en-3-one | chloroplast | - | - | -
2,3-diketo-5-methylthiopentyl-1-phosphate keto---enol-isomerase | 2,3-Diketo-5-methylthiopentyl-1-phosphate → 2-Hydroxy-3-keto-5-methylthiopentenyl-1-phosphate | chloroplast | - | - | -